A KEGG organism pathway
Organism: Klebsiella pneumoniae 34618 (Prokaryotes > Bacteria > Enterobacteria > Klebsiella)
Genes are placed on KEGG's reference pathway by orthology. The organism may not use every step.

Interactions and regulation (reference wiring, genes placed by orthology):
  LI86_03300 [MMAB] activates Cob(II)alamin by binding.

Genes:
  LI86_03300: ATP--cobalamin adenosyltransferase [K00798; EC 2.5.1.17]
  metH (LI86_25260): B12-dependent methionine synthase [K00548; EC 2.1.1.13]

Name of this pathway: Cobalamin transport and metabolism - Klebsiella pneumoniae 34618
KEGG pathway kpnu04980
Class: Organismal Systems > Digestive system
